Degradation of aromatic compounds - Seohaeicola sp. tig00000074
KEGG pathway seoh01220
Organism: Seohaeicola sp. tig00000074 (Prokaryotes > Bacteria > Alphaproteobacteria > Seohaeicola)
The steps and any description are KEGG's general ones. This genome's genes are matched to them by orthology.
Only part of this genome's gene assignments is listed here.
Class: Pathway map

[Reactions]
* 2-Hydroxy-5-carboxymethylmuconate semialdehyde => 5-Carboxymethyl-2-hydroxymuconate. 2-Hydroxy-5-carboxymethylmuconate semialdehyde + NAD+ + H2O <=> 5-Carboxymethyl-2-hydroxymuconate + NADH + H+ (R04418, EC 1.2.1.60). Catalysed by 5-carboxymethyl-2-hydroxymuconic-semialdehyde dehydrogenase: hpaE (ACMUJL_08365).
* 2-Oxo-2,3-dihydrofuran-5-acetate => 3-Oxoadipate. 2-Oxo-2,3-dihydrofuran-5-acetate + H2O <=> 3-Oxoadipate (R02991, EC 3.1.1.24). Catalysed by 3-oxoadipate enol-lactonase: pcaD (ACMUJL_07965).
* 3,4-Dihydroxybenzoate => 3-Carboxy-cis,cis-muconate. 3,4-Dihydroxybenzoate + Oxygen <=> 3-Carboxy-cis,cis-muconate (R01631, EC 1.13.11.3). Catalysed by protocatechuate 3,4-dioxygenase, alpha subunit: pcaG (ACMUJL_07980); protocatechuate 3,4-dioxygenase, beta subunit: pcaH (ACMUJL_07975).
* 4-Hydroxybenzoate => 3,4-Dihydroxybenzoate. 4-Hydroxybenzoate + Oxygen + NADPH + H+ <=> 3,4-Dihydroxybenzoate + NADP+ + H2O (R01298, EC 1.14.13.2). Catalysed by p-hydroxybenzoate 3-monooxygenase: pobA (ACMUJL_07960).
